model_modified (SysBioChalmers/EnzymeConstrained_humanModels): Drug metabolism
Organism: Homo sapiens
56 reactions and 22 genes.

- HCO3- [cytosol] + 3'-alpha,5'beta-dihydroxy-pravastatin / 3'-alpha5'beta6'beta-trihydroxy pravastatin [extracellular] <=> HCO3- [extracellular] + 3'-alpha,5'beta-dihydroxy-pravastatin / 3'-alpha5'beta6'beta-trihydroxy pravastatin [cytosol]. uptake of 3-alpha-5-beta-dihydroxy pravastatin by hepatocytes, encoded by SLCO2B1. PMID 17177112.
- HCO3- [cytosol] + 2-hydroxy-atorvastatin-acid / ortho-hydroxy-atorvastatin acid [extracellular] <=> HCO3- [extracellular] + 2-hydroxy-atorvastatin-acid / ortho-hydroxy-atorvastatin acid [cytosol]. uptake of 2-hydroxy-atorvastatin-acid into hepatocytes, encoded by SLCO2B1. PMID 21942630.
- ATP [cytosol] + H2O [cytosol] + 2-hydroxy-atorvastatin-acid / ortho-hydroxy-atorvastatin acid [cytosol] => ADP [cytosol] + H+ [cytosol] + Pi [cytosol] + 2-hydroxy-atorvastatin-acid / ortho-hydroxy-atorvastatin acid [extracellular]. efflux of 2-hydroxy-atorvastatin-acid into bile, encoded by ABCB1. PMID 17470524, 16258024.
- HCO3- [cytosol] + 2-hydroxy-atorvastatin-lactone / ortho-hydroxy-atorvastatin lactone [extracellular] <=> HCO3- [extracellular] + 2-hydroxy-atorvastatin-lactone / ortho-hydroxy-atorvastatin lactone [cytosol]. uptake of 2-hydroxy-atorvastatin-lactone into hepatocytes, encoded by SLCO2B1. PMID 21942630.
- ATP [cytosol] + H2O [cytosol] + 2-hydroxy-atorvastatin-lactone / ortho-hydroxy-atorvastatin lactone [cytosol] => ADP [cytosol] + H+ [cytosol] + Pi [cytosol] + 2-hydroxy-atorvastatin-lactone / ortho-hydroxy-atorvastatin lactone [extracellular]. efflux of 2-hydroxy-atorvastatin-lactone into bile, encoded by ABCB1. PMID 17470524, 16258024.
- HCO3- [cytosol] + 3'-S-hydroxy-pravastatin [extracellular] <=> HCO3- [extracellular] + 3'-S-hydroxy-pravastatin [cytosol]. uptake of 3-hydroxy pravastatin by hepatocytes, encoded by SLCO2B1. PMID 17177112.
- ATP + CoA + 3'-S-hydroxy-pravastatin => AMP + PPi + 3'-S-hydroxy-pravastatin-CoA in the cytosol. 3HPVSCOAhc, no gene assigned.
- 3'-S-hydroxy-pravastatin-CoA [mitochondria] <=> 3'-S-hydroxy-pravastatin-CoA [cytosol]. 3HPVSCOAitm, no gene assigned.
- 3'-S-hydroxy-pravastatin-CoA [cytosol] <=> 3'-S-hydroxy-pravastatin-CoA [peroxisome]. 3HPVSCOAitx, no gene assigned.
- 2 CoA + 2 H2O + 2 NAD+ + O2 + 3'-S-hydroxy-pravastatin-CoA => 2 acetyl-CoA + 2 H+ + 2 H2O2 + 2 NADH + 3'-S-hydroxy-pravastatin-tetranor-CoA in the peroxisome. beta oxidation of 3-S-hydroxy-pravastatin-CoA to tetranor-CoA in hepatocytes, peroxisomes (EC 1.3.3.6, 4.2.1.17, 1.1.1.35, 2.3.1.16), encoded by ACAA1 or EHHADH or HSD17B4 or ACOX1. PMID 1680649.
- HCO3- [cytosol] + 3-alpha-iso-pravastatin [extracellular] <=> HCO3- [extracellular] + 3-alpha-iso-pravastatin [cytosol]. uptake of 3-alpha-iso-pravastatin by hepatocytes, encoded by SLCO2B1. PMID 17177112.
- HCO3- [cytosol] + 4-hydroxy-atorvastatin-acid / para-hydroxy-atorvastatin acid [extracellular] <=> HCO3- [extracellular] + 4-hydroxy-atorvastatin-acid / para-hydroxy-atorvastatin acid [cytosol]. uptake of 4-hydroxy-atorvastatin-acid into hepatocytes, encoded by SLCO2B1. PMID 21942630.
- ATP [cytosol] + H2O [cytosol] + 4-hydroxy-atorvastatin-acid / para-hydroxy-atorvastatin acid [cytosol] => ADP [cytosol] + H+ [cytosol] + Pi [cytosol] + 4-hydroxy-atorvastatin-acid / para-hydroxy-atorvastatin acid [extracellular]. efflux of 4-hydroxy-atorvastatin-acid into bile, encoded by ABCB1. PMID 17470524, 16258024.
- HCO3- [cytosol] + 4-hydroxy-atorvastatin-lactone / para-hydroxy-atorvastatin lactone [extracellular] <=> HCO3- [extracellular] + 4-hydroxy-atorvastatin-lactone / para-hydroxy-atorvastatin lactone [cytosol]. uptake of 4-hydroxy-atorvastatin-lactone into hepatocytes, encoded by SLCO2B1. PMID 21942630.
- ATP [cytosol] + H2O [cytosol] + 4-hydroxy-atorvastatin-lactone / para-hydroxy-atorvastatin lactone [cytosol] => ADP [cytosol] + H+ [cytosol] + Pi [cytosol] + 4-hydroxy-atorvastatin-lactone / para-hydroxy-atorvastatin lactone [extracellular]. efflux of 4-hydroxy-atorvastatin-lactone into bile, encoded by ABCB1. PMID 17470524, 16258024.
- HCO3- [cytosol] + 6-epipravastatin [extracellular] <=> HCO3- [extracellular] + 6-epipravastatin [cytosol]. uptake of 6-epi-pravastatin by hepatocytes, encoded by SLCO2B1. PMID 17177112.
- HCO3- [cytosol] + atorvastatin-acid [extracellular] <=> HCO3- [extracellular] + atorvastatin-acid [cytosol]. uptake of atorvastatin by enterocytes, encoded by SLCO2B1. PMID 21710988.
- H+ [extracellular] + atorvastatin-acid [extracellular] <=> H+ [cytosol] + atorvastatin-acid [cytosol]. uptake of atorvastatin by enterocytes by MCT1, encoded by SLC16A1. PMID 10751037, 14695265, 9639576.
- ATP [cytosol] + H2O [cytosol] + atorvastatin-acid [cytosol] => ADP [cytosol] + H+ [cytosol] + Pi [cytosol] + atorvastatin-acid [extracellular]. efflux of atorvastatin acid by P-gp from the enterocytes into lumen (EC 3.6.3.44), encoded by ABCB1. PMID 10751037, 15616150.
- HCO3- [cytosol] + atorvastatin-lactone [extracellular] <=> HCO3- [extracellular] + atorvastatin-lactone [cytosol]. uptake of atorvastatin-lactone into hepatocytes, encoded by SLCO2B1. PMID 21942630.
- ATP [cytosol] + H2O [cytosol] + atorvastatin-lactone [cytosol] => ADP [cytosol] + H+ [cytosol] + Pi [cytosol] + atorvastatin-lactone [extracellular]. efflux of atorvastatin lactone by P-gp from the enterocytes into lumen (EC 3.6.3.44), encoded by ABCB1. PMID 15616150.
- HCO3- [cytosol] + fluvastatin [extracellular] <=> HCO3- [extracellular] + fluvastatin [cytosol]. uptake of fluvastatin by enterocytes, encoded by SLCO2B1.
- fluvastatin [cytosol] <=> fluvastatin [peroxisome]. FVSitx, no gene assigned.
- CoA + H2O + NAD+ + fluvastatin => acetyl-CoA + H+ + H2O2 + NADH + deoxy-fluvastatin-dinor in the peroxisome. formation of deoxy-fluvastatin-dinor (EC 1.3.3.6, 4.2.1.17, 1.1.1.35, 2.3.1.16), encoded by ACAA1 or EHHADH or HSD17B4 or ACOX1. PMID 9804052, 8104114.
- ATP + CoA + fluvastatin => AMP + PPi + fluvastatin-CoA form in the cytosol. FVSCOAhc, no gene assigned.
- fluvastatin-CoA form [cytosol] <=> fluvastatin-CoA form [peroxisome]. FVSCOAitx, no gene assigned.
- 4 CoA + 4 NAD+ + NADPH + 2 O2 + fluvastatin-CoA form => 4 acetyl-CoA + 4 H+ + 2 H2O + 2 H2O2 + 4 NADH + NADP+ + des-isoproylpropionic-acid-fluvastatin-CoA in the peroxisome. beta oxidation (4 cycles) & CYP oxidation of fluvastatin-CoA to des-isoproylpropionic-acid-fluvastatin-CoA in hepatocytes (EC 1.3.3.6, 4.2.1.17, 1.1.1.35, 2.3.1.16, 1.14.13.-), encoded by ACAA1 or EHHADH or HSD17B4 or ACOX1. PMID 9804052, 8104114.
- HCO3- [cytosol] + pitavastatin [extracellular] <=> HCO3- [extracellular] + pitavastatin [cytosol]. uptake of pitavastatin by enterocytes, encoded by SLCO2B1.
- HCO3- [cytosol] + pravastatin [extracellular] <=> HCO3- [extracellular] + pravastatin [cytosol]. uptake of pravastatin by enterocytes, encoded by SLCO2B1. PMID 12724351.
- HCO3- [cytosol] + rosuvastatin [extracellular] <=> HCO3- [extracellular] + rosuvastatin [cytosol]. uptake of rosuvastatin by enterocytes, encoded by SLCO2B1.
- 2 CoA + 2 FAD + 2 H2O + 2 NAD+ + 3'-S-hydroxy-pravastatin-CoA => 2 acetyl-CoA + 2 FADH2 + 2 H+ + 2 NADH + O2 + 3'-S-hydroxy-pravastatin-tetranor-CoA in the mitochondria. beta oxidation of 3-S-hydroxy-pravastatin-CoA to tatranor-CoA derivative in hepatocytes, mitochondria (EC 1.3.99.-, 4.2.1.17, 1.1.1.211, 2.3.1.16), encoded by ACADVL or HADHA or HADHB. PMID 1680649.
- urate [cytosol] + ibuprofen-R [extracellular] <=> urate [extracellular] + ibuprofen-R [cytosol]. uptake of ibuprofen-R into hepatocytes, no gene assigned. PMID 9918568, 21389119, 10462545, 18309312, 12883891.
- ATP + CoA + ibuprofen-R => AMP + PPi + ibuprofen-CoA-R form in the cytosol. thioesterification of ibuprofen_R in hepatocytes (EC 6.2.1.3), encoded by ACSL1. PMID 10725307, 1859831, 8381432, 18988084.
- ibuprofen-CoA-R form <=> ibuprofen-CoA-S form in the cytosol. chiral conversion of R to S form of iburpofen in hepatocytes (EC 5.1.99.4), encoded by AMACR. PMID 8381432, 19949916.
- H2O + ibuprofen-CoA-S form => CoA + H+ + ibuprofen-S in the cytosol. hydrolysis of ibuprofen-CoA in hepatocytes (EC 3.1.2.2, 3.1.2.27, 3.1.2.-), encoded by ACOT8 or ACOT2 or ACOT11. PMID 9299485.
- H+ + NADPH + O2 + simvastatin lactone form => H2O + NADP+ + 3',5'-dihydrodiol-simvastatin-lactone form in the endoplasmic reticulum. formation of 3,5-dihydrodoil simvastatin (EC 1.14.13.-, 1.14.14.1), encoded by CYP2D6 or CYP3A5. PMID 9321523.
- 6'-beta-hydroxy simvastatin lactone => 3'-hydroxy-simvastatin-lactone form in the endoplasmic reticulum. acid catalyzed rearrangement of 6-beta-hydroxy-simvastatin to 3-hydroxy simvastatin (EC 1.14.13.-, 1.14.14.1), encoded by CYP2D6 or CYP3A5. PMID 9321523, 9804052, 1976071, 1971563, 15998357, 9217719, 16388406.
- H+ + NADPH + O2 + acetaminophen/paracetamol => H2O + NADP+ + 3-hydroxy-acetaminophen in the endoplasmic reticulum. oxidation of acetaminophen to 3-OH-acetaminophen in hepatocytes (EC 1.14.13.-), encoded by CYP2E1. PMID 11095574.
- NADPH + 2 O2 + 6'-exomethylene-simvastatin-lactone form => H2O2 + NADP+ + 6'-beta-carboxy-simvastatin-lactone form in the endoplasmic reticulum. oxidation of 6-exomethylene simvastatin to 6-beta-hydroxy carboxy simvastatin lactone form (EC 1.14.13.-, 1.14.14.1), encoded by CYP2D6 or CYP3A5. PMID 9321523, 9804052, 1976071, 1971563, 15998357, 9217719, 16388406.
- H+ + H2O + NADPH + O2 + 6'-exomethylene-simvastatin-lactone form => H2O2 + NADP+ + 6'-beta-hydroxy-methyl-simvastatin-lactone form in the endoplasmic reticulum. oxidation of 6-exomethylene simvastatin to 6-beta-hydroxy methyl simvastatin (EC 1.14.13.-, 1.14.14.1), encoded by CYP2D6 or CYP3A5. PMID 9321523, 9804052, 1976071, 1971563, 15998357, 9217719, 16388406.
- H+ + NADPH + O2 + simvastatin lactone form => H2O + NADP+ + 6'-beta-hydroxy simvastatin lactone in the endoplasmic reticulum. oxidation of simvastatin to 6-beta-hydroxy simvastatin (EC 1.14.13.-, 1.14.14.1), encoded by CYP2D6 or CYP3A5. PMID 9321523, 9804052, 1976071, 1971563, 15998357, 9217719, 16388406.
- H+ + NADPH + O2 + simvastatin lactone form => 2 H2O + NADP+ + 6'-exomethylene-simvastatin-lactone form in the endoplasmic reticulum. oxidation of simvastatin to 6-exomethylene lactone form (EC 1.14.13.-, 1.14.14.1), encoded by CYP2D6 or CYP3A5. PMID 9321523, 9804052, 1976071, 1971563, 15998357, 9217719, 16388406.
- ATP [cytosol] + H2O [cytosol] + acetaminophen/paracetamol [cytosol] => ADP [cytosol] + H+ [cytosol] + Pi [cytosol] + acetaminophen/paracetamol [extracellular]. efflux of acetaminophen by P-gp from the enterocytes into lumen (EC 3.6.3.44), encoded by ABCB1. PMID 16930294, 20955690.
- acetaminophen/paracetamol [extracellular] <=> acetaminophen/paracetamol [cytosol]. uptake of acetaminophen by enterocytes, no gene assigned. PMID 8165189, 34689.
- PAPS + acetaminophen/paracetamol => H+ + PAP + sulphate-conjugate-acetaminophen in the cytosol. sulphation of acetaminophen in hepatocytes (EC 2.8.2.1), encoded by SULT1A1. PMID 2088871, 11535246, 9194521, 11215692.
- ATP [cytosol] + H2O [cytosol] + sulphate-conjugate-acetaminophen [cytosol] => ADP [cytosol] + H+ [cytosol] + Pi [cytosol] + sulphate-conjugate-acetaminophen [extracellular]. efflux of acetaminophen-sulphate into hepatic vein, encoded by ABCC4. PMID 17640958.
- acetaminophen/paracetamol [cytosol] <=> acetaminophen/paracetamol [endoplasmic reticulum]. ACMPitr, no gene assigned.
- H2O + cerivastatin-M1-glucuronide => glucuronate + cerivastatin-M1 in the endoplasmic reticulum. beta-glucuronidase of cerivastatin-M1-glucuronide to M1 form (EC 3.2.1.31), encoded by GUSB. PMID 9172950, 11950779, 15801541.
- UDP-glucuronate + cerivastatin-M1 => H+ + UDP + cerivastatin-M1-glucuronide in the endoplasmic reticulum. glucuronidation of cerivastatin-M1 (EC 2.4.1.17), encoded by UGT1A1. PMID 9172950, 11950779, 15801541.
- H2O + cerivastatin-M23-glucuronide => glucuronate + cerivastatin-M23 in the endoplasmic reticulum. beta-glucuronidase of cerivastatin-M23-glucuronide to M23 form (EC 3.2.1.31), encoded by GUSB. PMID 9172950, 11950779, 15801541.
- UDP-glucuronate + cerivastatin-M23 => H+ + UDP + cerivastatin-M23-glucuronide in the endoplasmic reticulum. glucuronidation of cerivastatin-M23 (EC 2.4.1.17), encoded by UGT1A1. PMID 9172950, 11950779, 15801541.
- H2O + simvastatin-acyl-glucuronide => glucuronate + H+ + simvastatin dihydroxy acid form in the endoplasmic reticulum. beta-glucuronidation of simvastatin-acyl-glucuronide to simvastatin dihydroxy acid form (EC 3.2.1.31), encoded by GUSB. PMID 11950779.
- UDP-glucuronate + simvastatin dihydroxy acid form => UDP + simvastatin-acyl-glucuronide in the endoplasmic reticulum. glucuronidation of the open acid form of simvastatin (EC 2.4.1.17), encoded by UGT1A1. PMID 11950779.
- ATP [cytosol] + H2O [cytosol] + simvastatin lactone form [cytosol] => ADP [cytosol] + H+ [cytosol] + Pi [cytosol] + simvastatin lactone form [extracellular]. efflux of simvastatin by P-gp from the enterocytes into lumen (EC 3.6.3.44), encoded by ABCB1. PMID 15616150.
- simvastatin lactone form [extracellular] <=> simvastatin lactone form [cytosol]. uptake of simvastatin by enterocytes, no gene assigned. PMID 16714062.
- simvastatin lactone form [cytosol] <=> simvastatin lactone form [endoplasmic reticulum]. SMVitr, no gene assigned.

Genes: ABCB1, SLCO2B1, CYP2D6, CYP3A5, ACADVL, HADHA, HADHB, ACAA1, EHHADH, HSD17B4, ACOX1, CYP2E1, SULT1A1, SLC16A1, GUSB, UGT1A1, ACSL1, AMACR, ACOT8, ACOT2, ACOT11, ABCC4